Entner-Doudoroff pathway III (semi-phosphorylative) in Enterococcus faecalis
Subsystem of KB1 (AGStecher/OMM12-Resource), a genome-scale metabolic model of Enterococcus faecalis. It holds 16 reactions and 9 genes.

1. 2-phospho-D-glycerate hydro-lyase (phosphoenolpyruvate-forming) (rxn00459_c0), EC 4.2.1.11
   2-Phospho-D-glycerate ⇌ H2O + Phosphoenolpyruvate  (cytosol)
   Genes: QQR12477_1

2. ATP:pyruvate 2-O-phosphotransferase (rxn00148_c0), EC 2.7.1.40
   H+ + ADP + Phosphoenolpyruvate → Pyruvate + ATP  (cytosol)
   Genes: QQR11745_1

3. 2-dehydro-3-deoxy-D-galactonate-6-phosphate D-glyceraldehyde-3-phosphate-lyase (pyruvate-forming) (rxn00783_c0), EC 4.1.2.55, 4.1.2.14
   2-Dehydro-3-deoxy-D-galactonate 6-phosphate ⇌ Pyruvate + Glyceraldehyde3-phosphate  (cytosol)
   Genes: QQR11563_1 or QQR13092_1

4. 2-dehydro-3-deoxy-D-gluconate-6-phosphate D-glyceraldehyde-3-phosphate-lyase (rxn03884_c0), EC 4.1.2.55, 4.1.2.14
   2-Keto-3-deoxy-6-phosphogluconate ⇌ Pyruvate + Glyceraldehyde3-phosphate  (cytosol)
   Genes: QQR11563_1 or QQR13092_1

5. D-4-Hydroxy-2-oxoglutarate glyoxylate-lyase (rxn15044_c0), EC 4.1.1.112, 4.1.1.3, 7.2.4.2
   (2R)-2-hydroxy-4-oxopentanedioate ⇌ Pyruvate + Glyoxalate  (cytosol)
   Genes: ((QQR12717_1 or QQR13378_1) and QQR13382_1) or QQR11563_1 or QQR13092_1

6. GTP:pyruvate 2-O-phosphotransferase (rxn00304_c0), EC 2.7.1.40
   H+ + Phosphoenolpyruvate + GDP → Pyruvate + GTP  (cytosol)
   Genes: QQR11745_1

7. CTP:pyruvate 2-O-phosphotransferase (rxn00411_c0), EC 2.7.1.40
   H+ + Phosphoenolpyruvate + CDP → Pyruvate + CTP  (cytosol)
   Genes: QQR11745_1

8. UTP:pyruvate 2-O-phosphotransferase (rxn00460_c0), EC 2.7.1.40
   H+ + UDP + Phosphoenolpyruvate → Pyruvate + UTP  (cytosol)
   Genes: QQR11745_1

9. ITP:pyruvate 2-O-phosphotransferase (rxn00517_c0), EC 2.7.1.40
   H+ + Phosphoenolpyruvate + IDP → Pyruvate + ITP  (cytosol)
   Genes: QQR11745_1

10. dATP:pyruvate 2-O-phosphotransferase (rxn00840_c0), EC 2.7.1.40
   H+ + Phosphoenolpyruvate + dADP → Pyruvate + dATP  (cytosol)
   Genes: QQR11745_1

11. dGTP:pyruvate 2-O-phosphotransferase (rxn01354_c0), EC 2.7.1.40
   H+ + Phosphoenolpyruvate + dGDP → Pyruvate + dGTP  (cytosol)
   Genes: QQR11745_1

12. NTP:pyruvate O2-phosphotransferase (rxn01667_c0), EC 2.7.1.40
   H+ + Phosphoenolpyruvate + NDP → Pyruvate + NTP  (cytosol)
   Genes: QQR11745_1

13. 2-Phospho-D-glycerate 2,3-phosphomutase (rxn01106_c0), EC 5.4.2.11, 3.1.3.13
   2-Phospho-D-glycerate ⇌ 3-Phosphoglycerate  (cytosol)
   Genes: QQR11028_1

14. ATP:2-dehydro-3-deoxy-D-gluconate 6-phosphotransferase (rxn01123_c0), EC 2.7.1.178, 2.7.1.45
   ATP + 2-keto-3-deoxygluconate → H+ + ADP + 2-Keto-3-deoxy-6-phosphogluconate  (cytosol)
   Genes: QQR11338_1

15. 3-Phospho-D-erythronate hydro-lyase (rxn02936_c0), EC 4.2.1.11
   3-Phospho-D-erythronate ⇌ H2O + Phosphoenol-4-deoxy-3-tetrulosonate  (cytosol)
   Genes: QQR12477_1

16. ATP:2-dehydro-3-deoxy-D-gluconate 6-phosphotransferase (rxn15220_c0), EC 2.7.1.178, 2.7.1.45
   ATP + 2-keto-3-deoxygluconate → H+ + ADP + 2-Dehydro-3-deoxy-D-galactonate 6-phosphate  (cytosol)
   Genes: QQR11338_1